One subsystem of Path2Models BMID000000141308, a genome-scale metabolic model of Klebsiella pneumoniae (strain 342): 49 reactions and 85 genes.
The model assigns no subsystems; reactions are grouped by the KEGG pathway of their KEGG reaction, so a group may be only a fragment of its pathway. Arrows are two-way because the pipeline did not curate directions.

reaction | equation | compartment | EC | gene rule | PMID
L-serine hydro-lyase (adding homocysteine; L-cystathionine-forming) | H2O + L-cystathionine dizwitterion ⇌ homocysteine zwitterion + L-serine | intracellular | 4.2.1.22 | KPK_0709 or MetaCyc_GI0B_709_MONOMER or MetaCyc_GI0B_1753_MONOMER | -
5-Methyltetrahydrofolate:L-homocysteine S-methyltransferase | L-methionine zwitterion + (6S)-5,6,7,8-tetrahydrofolate ⇌ homocysteine zwitterion + 5-methyltetrahydrofolate(2-) | intracellular | 2.1.1.13, 2.1.1.14 | KPK_5275 or KPK_2168 or KPK_2769 or KPK_4378 or KPK_5354 or MetaCyc_GI0B_5276_MONOMER | -
L-cystathionine L-homocysteine-lyase (deaminating; pyruvate-forming) | H2O + L-cystathionine dizwitterion ⇌ homocysteine zwitterion + NH4(+) + pyruvate | intracellular | 4.4.1.8 | KPK_0693 or KPK_2948 or MetaCyc_GI0B_708_MONOMER or MetaCyc_GI0B_693_MONOMER or MetaCyc_GI0B_2949_MONOMER | -
5-Methyltetrahydropteroyltri-L-glutamate:L-homocysteine S-methyltransferase | homocysteine zwitterion + 5-methyltetrahydropteroyltri-L-glutamate(4-) ⇌ tetrahydropteroyltri-L-glutamate(4-) + L-methionine zwitterion | intracellular | 2.1.1.14 | KPK_2168 or KPK_2769 or KPK_5354 or KPK_4378 or KPK_5275 or MetaCyc_GI0B_2169_MONOMER or MetaCyc_GI0B_2770_MONOMER or MetaCyc_GI0B_5355_MONOMER | -
R07396 | 4-methylthio-2-oxobutanoate + L-glutamate ⇌ 2-oxoglutarate + L-methionine zwitterion | intracellular | 2.6.1.2, 2.6.1.42, 2.6.1.5, 2.6.1.57, 2.6.1.6, 2.6.1.73 | KPK_3045 or KPK_3041 or KPK_5234 | -
L-cysteate:2-oxoglutarate aminotransferase | 2-oxoglutarate + L-cysteate(1-) ⇌ 3-sulfonatopyruvate(2-) + L-glutamate | intracellular | 2.6.1.1 | KPK_1829 or KPK_3294 or KPK_3604 or MetaCyc_GI0B_1830_MONOMER or MetaCyc_GI0B_3295_MONOMER or MetaCyc_GI0B_3605_MONOMER | -
3-sulfino-L-alanine:2-oxoglutarate aminotransferase | 2-oxoglutarate + 3-sulfino-L-alanine ⇌ 3-sulfinyl-pyruvate + L-glutamate | intracellular | 2.6.1.-, 2.6.1.1 | KPK_1829 or KPK_3294 or KPK_3604 | -
L-Cysteine:2-oxoglutarate aminotransferase | 2-oxoglutarate + L-cysteine zwitterion ⇌ 3-mercaptopyruvate + L-glutamate | intracellular | 2.6.1.1, 2.6.1.3 | KPK_1829 or KPK_3294 or KPK_3604 | -
3-Mercaptopyruvate:cyanide sulfurtransferase | pyruvate + trioxidosulfanidosulfate(1-) ⇌ 3-mercaptopyruvate + HSO(3)(-) | intracellular | 2.8.1.2 | KPK_1268 or KPK_3230 | -
L-cysteine:2-oxoglutarate aminotransferase | 2-oxoglutarate + L-cysteine zwitterion ⇌ 3-mercaptopyruvate + glutamate(1-) | intracellular | 2.6.1.1 | KPK_1829 or KPK_3294 or KPK_3604 | -
3-Mercaptolactate:NAD+ oxidoreductase | H(+) + NADH(2-) + 3-mercaptopyruvate ⇌ NAD(+) + 3-Mercaptolactate | intracellular | 1.1.1.27 | KPK_2747 | -
L-Homoserine:NAD+ oxidoreductase | H(+) + NADH(2-) + L-aspartate 4-semialdehyde ⇌ L-homoserine zwitterion + NAD(+) | intracellular | 1.1.1.3 | KPK_4755 or KPK_5445 | -
L-homoserine:NADP+ oxidoreductase | H(+) + L-aspartate 4-semialdehyde + NADPH ⇌ L-homoserine zwitterion + NADP(+) | intracellular | 1.1.1.3 | KPK_4755 or KPK_5445 or MetaCyc_GI0B_4756_MONOMER or MetaCyc_GI0B_5446_MONOMER | -
Succinyl-CoA:L-homoserine O-succinyltransferase | CoA + O-succinyl-L-homoserinate(1-) ⇌ L-homoserine zwitterion + succinyl-CoA(5-) | intracellular | 2.3.1.46 | KPK_5280 | -
L-Aspartate-4-semialdehyde:NADP+ oxidoreductase (phosphorylating) | H(+) + 4-phosphonato-L-aspartic acid(2-) + NADPH ⇌ L-aspartate 4-semialdehyde + NADP(+) + phosphate | intracellular | 1.2.1.11 | KPK_0315 or KPK_2597 or MetaCyc_GI0B_2598_MONOMER or MetaCyc_GI0B_315_MONOMER | -
O-acetyl-L-homoserine acetate-lyase (L-homocysteine forming) | H(+) + thioredoxin + trioxidosulfanidosulfate(1-) + O-acetyl-L-homoserine zwitterion ⇌ homocysteine zwitterion + thioredoxin disulfide + acetate + HSO(3)(-) | intracellular | 2.5.1.49 | KPK_5446 | -
O3-acetyl-L-serine:hydrogen-sulfide 2-amino-2-carboxyethyltransferase | acetate + L-cysteine zwitterion ⇌ O-acetyl-L-serine zwitterion + hydrogen sulfide | intracellular | 2.5.1.47, 2.5.1.49, 2.5.1.65, 4.2.99.8 | KPK_1370 or KPK_1377 or KPK_1752 or KPK_4273 or MetaCyc_GI0B_1753_MONOMER or MetaCyc_GI0B_1370_MONOMER or MetaCyc_GI0B_1378_MONOMER | -
acetyl-CoA:L-serine O-acetyltransferase | CoA + O-acetyl-L-serine zwitterion ⇌ acetyl-CoA(4-) + L-serine | intracellular | 2.3.1.30 | KPK_0144 or MetaCyc_GI0B_144_MONOMER | -
L-Serine hydro-lyase | 2-aminoacrylic acid + H2O ⇌ L-serine | intracellular | 4.3.1.17 | KPK_0982 or KPK_1963 | -
O3-Acetyl-L-serine acetate-lyase (adding hydrogen sulfide) | H(+) + S-sulfo-L-cysteine + acetate ⇌ trioxidosulfanidosulfate(1-) + O-acetyl-L-serine zwitterion | intracellular | 2.5.1.47, 2.5.1.48 | KPK_1370 or KPK_1752 or MetaCyc_GI0B_1753_MONOMER or MetaCyc_GI0B_1370_MONOMER or MetaCyc_GI0B_1378_MONOMER | -
O4-succinyl-L-homoserine:hydrogen sulfide S-(3-amino-3-carboxypropyl)transferase | O-succinyl-L-homoserinate(1-) + hydrogen sulfide ⇌ homocysteine zwitterion + succinate(2-) | intracellular | 2.5.1.-, 2.5.1.48, 4.2.99.9 | KPK_5446 | -
S-Adenosyl-L-homocysteine hydrolase | S-adenosyl-L-homocysteine + H2O ⇌ homocysteine zwitterion + adenosine | intracellular | 3.3.1.1 | KPK_1725 or MetaCyc_GI0B_1726_MONOMER | -
S-Adenosyl-L-methionine:L-homocysteine S-methyltransferase | H(+) + S-adenosyl-L-homocysteine + L-methionine zwitterion ⇌ homocysteine zwitterion + S-adenosyl-L-methionine | intracellular | 2.1.1.-, 2.1.1.10 | KPK_4378 or KPK_2168 or KPK_2769 or KPK_5275 or KPK_5354 or MetaCyc_GI0B_2169_MONOMER or MetaCyc_GI0B_2770_MONOMER | -
S-adenosyl-L-methionine carboxy-lyase [(5-deoxy-5-adenosyl)(3-aminopropyl)methylsulfonium-forming] | H(+) + S-adenosyl-L-methionine ⇌ CO(2) + S-adenosylmethioninaminium | intracellular | 4.1.1.50 | KPK_4612 or MetaCyc_GI0B_4613_MONOMER | -
S-adenosylmethioninamine:putrescine 3-aminopropyltransferase | H(+) + spermidine(3+) + 5'-S-methyl-5'-thioadenosine ⇌ putrescine + S-adenosylmethioninaminium | intracellular | 2.5.1.16 | KPK_4611 or MetaCyc_GI0B_4612_MONOMER | -
S-adenosylmethioninamine:spermidine 3-aminopropyltransferase | H(+) + 5'-S-methyl-5'-thioadenosine + spermine(4+) ⇌ spermidine(3+) + S-adenosylmethioninaminium | intracellular | 2.5.1.16, 2.5.1.22 | KPK_4611 | -
ATP:L-methionine S-adenosyltransferase | H2O + ATP + L-methionine zwitterion ⇌ diphosphate(3-) + S-adenosyl-L-methionine + phosphate | intracellular | 2.5.1.6 | KPK_0734 or MetaCyc_GI0B_734_MONOMER | -
S-Adenosyl-L-methionine:DNA (cytosine-5-)-methyltransferase | H(+) + a DNA 5-methylcytosine + S-adenosyl-L-homocysteine ⇌ DNA-Cytosines + S-adenosyl-L-methionine | intracellular | 2.1.1.37 | KPK_1851 or KPK_2860 or KPK_3378 or KPK_4188 or MetaCyc_GI0B_1772_MONOMER or MetaCyc_GI0B_1852_MONOMER or MetaCyc_GI0B_3380_MONOMER | -
S-(5-deoxy-D-ribos-5-yl)-L-homocysteine homocysteine-lyase [(4S)-4,5-dihydroxypentan-2,3-dione-forming] | homocysteine zwitterion + (S)-4,5-dihydroxypentane-2,3-dione ⇌ S-(5-deoxy-D-ribos-5-yl)-L-homocysteine zwitterion | intracellular | 4.4.1.21 | KPK_1109 or MetaCyc_GI0B_1110_MONOMER | -
S-Adenosyl-L-homocysteine homocysteinylribohydrolase | adenine + S-(5-deoxy-D-ribos-5-yl)-L-homocysteine zwitterion ⇌ S-adenosyl-L-homocysteine + H2O | intracellular | 3.2.2.9 | KPK_4559 or MetaCyc_GI0B_4560_MONOMER | -
Trimethylaminoacetate:L-homosysteine S-methyltransferase | homocysteine zwitterion + betaine ⇌ N,N-dimethylglycine zwitterion + L-methionine zwitterion | intracellular | 2.1.1.5 | KPK_2168 or KPK_2769 or KPK_4378 or KPK_5275 or KPK_5354 | -
L-Methionine:oxygen oxidoreductase (deaminating) | H2O + dioxygen + L-methionine zwitterion ⇌ NH4(+) + hydrogen peroxide + 4-methylthio-2-oxobutanoate | intracellular | 1.4.3.2 | KPK_3041 or KPK_3045 or KPK_5234 | -
1,2-dihydroxy-5-(methylthio)pent-1-en-3-one:oxygen oxidoreductase (formate-forming) | H(+) + 4-methylthio-2-oxobutanoate + formate ⇌ dioxygen + 1,2-dihydroxy-3-keto-5-methylthiopentene | intracellular | 1.13.11.54 | KPK_3931 or MetaCyc_GI0B_3932_MONOMER | -
1,2-dihydroxy-5-(methylthio)pent-1-en-3-one:oxygen oxidoreductase (formate- and CO-forming) | H(+) + dioxygen + 1,2-dihydroxy-3-keto-5-methylthiopentene ⇌ H(+) + 3-(methylthio)propionate + carbon monoxide(1+) + formate | intracellular | 1.13.11.53 | KPK_3931 | -
2-hydroxy-5-(methylthio)-3-oxopent-1-enyl phosphate phosphohydrolase | H2O + 5-(methylsulfanyl)-2,3-dioxopentyl phosphate(2-) ⇌ H(+) + 1,2-dihydroxy-3-keto-5-methylthiopentene + phosphate | intracellular | 3.1.3.77, 3.1.3.87 | KPK_3930 or MetaCyc_GI0B_3931_MONOMER | -
L-Cysteine:oxygen oxidoreductase | H(+) + 3-sulfino-L-alanine ⇌ dioxygen + L-cysteine zwitterion | intracellular | 1.13.11.20 | MetaCyc_GI0B_2211_MONOMER | -
L-cystathionine cysteine-lyase (deaminating; 2-oxobutanoate-forming) | H2O + L-cystathionine dizwitterion ⇌ NH4(+) + 2-oxobutanoate + L-cysteine zwitterion | intracellular | 4.4.1.1 | KPK_0708 or MetaCyc_GI0B_708_MONOMER | -
O-Succinyl-L-homoserine succinate-lyase (deaminating; 2-oxobutanoate-forming) | H(+) + H2O + O-succinyl-L-homoserinate(1-) ⇌ 2 H(+) + NH4(+) + 2-oxobutanoate + succinate(2-) | intracellular | 2.5.1.48, 4.2.99.9 | KPK_5446 or MetaCyc_GI0B_5447_MONOMER | -
L-Cystine L-Cysteine-lyase (deaminating) | H2O + L-cystine zwitterion ⇌ NH4(+) + pyruvate + 3-disulfanyl-L-alanine zwitterion | intracellular | 4.4.1.1, 4.4.1.8 | KPK_0693 or KPK_2948 or KPK_0708 | -
D-cysteine sulfide-lyase (deaminating; pyruvate-forming) | H2O + D-cysteine zwitterion ⇌ H(+) + NH4(+) + pyruvate + hydrogen sulfide | intracellular | 4.4.1.15 | KPK_1864 or MetaCyc_GI0B_1865_MONOMER | -
L-Cysteine hydrogen-sulfide-lyase (deaminating; pyruvate-forming) | H2O + L-cysteine zwitterion ⇌ H(+) + NH4(+) + pyruvate + hydrogen sulfide | intracellular | 4.1.99.1, 4.4.1.1, 4.4.1.8 | KPK_0693 or KPK_2948 or KPK_0708 | -
O-acetyl-L-homoserine:hydrogen sulfide S-(3-amino-3-carboxypropyl)transferase | O-acetyl-L-homoserine zwitterion + hydrogen sulfide ⇌ homocysteine zwitterion + acetate | intracellular | 2.5.1.49, 4.2.99.10, 4.2.99.8 | KPK_5446 | -
O-Acetyl-L-homoserine succinate-lyase (adding cysteine) | H(+) + acetate + L-cystathionine dizwitterion ⇌ L-cysteine zwitterion + O-acetyl-L-homoserine zwitterion | intracellular | 2.5.1.48, 2.5.1.49, 4.2.99.9 | KPK_5446 | -
O-Succinyl-L-homoserine succinate-lyase (adding cysteine) | H(+) + succinate(2-) + L-cystathionine dizwitterion ⇌ L-cysteine zwitterion + O-succinyl-L-homoserinate(1-) | intracellular | 2.5.1.48, 4.2.99.9 | KPK_5446 or MetaCyc_GI0B_5447_MONOMER | -
ATP:L-aspartate 4-phosphotransferase | ATP + L-aspartate(1-) ⇌ 4-phosphonato-L-aspartic acid(2-) + ADP | intracellular | 2.7.2.4 | KPK_4755 or KPK_5260 or KPK_5445 or MetaCyc_GI0B_5261_MONOMER | -
S-methyl-5-thio-D-ribulose-1-phosphate hydro-lyase | H2O + 5-(methylsulfanyl)-2,3-dioxopentyl phosphate(2-) ⇌ S-methyl-5-thio-D-ribulose 1-phosphate(2-) | intracellular | 4.2.1.109 | KPK_3941 or MetaCyc_GI0B_3942_MONOMER | -
5-Methylthio-5-deoxy-D-ribose-1-phosphate ketol-isomerase | S-methyl-5-thio-alpha-D-ribose 1-phosphate(2-) ⇌ S-methyl-5-thio-D-ribulose 1-phosphate(2-) | intracellular | 5.3.1.23 | KPK_3949 or MetaCyc_GI0B_3950_MONOMER | -
ATP:S5-methyl-5-thio-D-ribose 1-phosphotransferase | H(+) + S-methyl-5-thio-alpha-D-ribose 1-phosphate(2-) + ADP ⇌ ATP + 5-S-methyl-5-thio-alpha-D-ribofuranose | intracellular | 2.7.1.100 | KPK_3950 or MetaCyc_GI0B_3951_MONOMER | -
Methylthioadenosine methylthioribohydrolase | adenine + 5-S-methyl-5-thio-alpha-D-ribofuranose ⇌ 5'-S-methyl-5'-thioadenosine + H2O | intracellular | 3.2.2.16, 3.2.2.9 | KPK_4559 or MetaCyc_GI0B_4560_MONOMER | -

Subsystem: Cysteine and methionine metabolism